One subsystem of AUG15_reduced_model_CF_ZeLa_P6_Bio146 (LewisLabUCSD/iCHO3K), a genome-scale metabolic model of an organism or community that the file does not name: 1236 reactions and 123 genes (part 2 of 7).

- o2 + 4z,7z,10z-hexadecatrienoyl coenzyme a => hydrogen peroxide + (2E,4Z,7Z,10Z)-hexadecatetraenoyl-CoA in the peroxisome. Acyl Coenzyme A Oxidase, encoded by Acox3 or Acox1.
- H+ + NADPH + (2E,4Z,7Z,10Z)-hexadecatetraenoyl-CoA <=> NADP+ + 3z,7z,10z-hexadecatrienoyl coenzyme a in the peroxisome. 2,4-Dienoyl Coenzyme A Reductase (NADPH), encoded by Decr2.
- trans,cis,cis-2,7,10-hexadecatrienoyl-coa <=> 3z,7z,10z-hexadecatrienoyl coenzyme a in the peroxisome. Dodecenoyl-CoA isomerase (n-6,C16:3), encoded by Eci2 or Ehhadh.
- H+ + NADPH + (2Z,4Z,7Z,10Z)-hexadecatetraenoyl-CoA <=> NADP+ + 3z,7z,10z-hexadecatrienoyl coenzyme a in the peroxisome. 2,4 Dienoyl-CoA reductase (n-6,C16:3), encoded by Decr2 or Pecr.
- h2o + 2e,7z,10z,13z,16z-docosapentaenoyl-coa <=> 3(s)-hydroxy-cis-15-tetracosaenoyl-coa in the peroxisome. 3-hydroxyacyl-CoA dehydratase (n-6,C22:4), encoded by Hsd17b4 or Ehhadh.
- NAD+ + 3(s)-hydroxy-cis-15-tetracosaenoyl-coa => H+ + NADH + 3-oxo-cis-15-tetracosaenoyl-coa in the peroxisome. 3-hydroxyacyl-CoA dehydrogenase (n-6,C22:4), encoded by Hsd17b4 or Ehhadh.
- CoA + 3-oxo-cis-15-tetracosaenoyl-coa => acetyl-coa + c20:4-coa in the peroxisome. acetyl-CoA C-acyltransferase (n-6,C22:4), encoded by LOC100754813 or LOC100753943.
- o2 + c20:4-coa => hydrogen peroxide + 2-trans-cis,cis,cis,cis-4,8,11,14-eicosapentaenoyl-coa in the peroxisome. acyl-CoA oxidase (n-6,C20:4), encoded by Acox1.
- h2o + 2-trans-cis,cis,cis,cis-4,8,11,14-eicosapentaenoyl-coa <=> (S)-3-hyroxy-(5Z,8Z,11Z,14Z)-eicosatetraenoyl-CoA in the peroxisome. 3-hydroxyacyl-CoA dehydratase (n-6,C20:4), encoded by Hsd17b4 or Ehhadh.
- NAD+ + (S)-3-hyroxy-(5Z,8Z,11Z,14Z)-eicosatetraenoyl-CoA => H+ + NADH + 3-oxo-(5Z,8Z,11Z,14Z)-eicosatetraenoyl-CoA in the peroxisome. 3-hydroxyacyl-CoA dehydrogenase (n-6,C20:4), encoded by Hsd17b4 or Ehhadh.
- CoA + 3-oxo-(5Z,8Z,11Z,14Z)-eicosatetraenoyl-CoA => acetyl-coa + (3Z,6Z,9Z,12Z)-octadecatetraenoyl-CoA in the peroxisome. acetyl-CoA C-acyltransferase (n-6,C20:4), encoded by LOC100754813 or LOC100753943.
- (3Z,6Z,9Z,12Z)-octadecatetraenoyl-CoA <=> (2Z,6Z,9Z,12Z)-octadecatetraenoyl-CoA in the peroxisome. Dodecenoyl-CoA isomerase (n-3,C18:4), encoded by Eci2 or Ehhadh.
- h2o + c20:4-coa => H+ + CoA + arachidonic acid in the peroxisome. peroxisomal acyl-CoA thioesterase (C20:4), encoded by Them5 or LOC100773433.
- CoA + atp c10h12n5o13p3 + arachidonic acid => diphosphate + amp c10h12n5o7p + c20:4-coa in the peroxisome. fatty-acid--CoA ligase (n-C20:4), encoded by Acsl1 or Acsl5 or Acsl6.
- o2 + c20:4-coa => hydrogen peroxide + 2-trans-cis,cis,cis,cis-4,8,11,14-eicosapentaenoyl coenzyme a in the peroxisome. Acyl Coenzyme A Oxidase, encoded by Acox3 or Acox1.
- H+ + NADPH + 2-trans-cis,cis,cis,cis-4,8,11,14-eicosapentaenoyl coenzyme a <=> NADP+ + trans-3-cis-8,11,14-eicosatetraenoyl coenzyme a in the peroxisome. 2,4-Dienoyl Coenzyme A Reductase (NADPH), encoded by Decr2.
- (2E,8Z,11Z,14Z)-icosatetraenoyl-CoA(4-) <=> trans-3-cis-8,11,14-eicosatetraenoyl coenzyme a in the peroxisome. Dodecenoyl Coenzyme A Isomerase, encoded by Eci2 or Ehhadh.
- c20:4-coa + l-carnitine => CoA + c20:4 carnitine in the peroxisome. arachidonoyl-CoA:L-carnitine O-arachidonoyltransferase, encoded by Cpt1a and Cpt2.
- CoA + 3-oxo-cis-15-tetracosaenoyl-coa => acetyl-coa + Docosenoyl-CoA in the peroxisome. Acetyl Coenzyme A C-Acyltransferase, encoded by LOC100754813.
- o2 + Docosenoyl-CoA => hydrogen peroxide + trans,cis-2,13-docosadienoyl-coa in the peroxisome. acyl-CoA oxidase (n-9,C22:1), encoded by Acox1.
- h2o + trans,cis-2,13-docosadienoyl-coa <=> 3(s)-hydroxy-13cis-docosenoyl-coa in the peroxisome. 3-hydroxyacyl-CoA dehydratase (n-9,C22:1), encoded by Hsd17b4 or Ehhadh.
- NAD+ + 3(s)-hydroxy-13cis-docosenoyl-coa => H+ + NADH + 3-oxo-13cis-docosenoyl-coa in the peroxisome. 3-hydroxyacyl-CoA dehydrogenase (n-9,C22:1), encoded by Hsd17b4 or Ehhadh.
- CoA + 3-oxo-13cis-docosenoyl-coa => acetyl-coa + cis-13-eicosenoyl-coa in the peroxisome. acetyl-CoA C-acyltransferase (n-9,C22:1), encoded by LOC100754813 or LOC100753943.
- o2 + cis-13-eicosenoyl-coa => hydrogen peroxide + trans,cis-2,11-eicosadienoyl-coa in the peroxisome. acyl-CoA oxidase (n-9,C20:1), encoded by Acox1.
- h2o + trans,cis-2,11-eicosadienoyl-coa <=> 3(s)-hydroxy-11-cis-eicosenoyl-coa in the peroxisome. 3-hydroxyacyl-CoA dehydratase (n-9,C20:1), encoded by Hsd17b4 or Ehhadh.
- NAD+ + 3(s)-hydroxy-11-cis-eicosenoyl-coa => H+ + NADH + (11Z)-3-oxoicosa-11-enoyl-CoA in the peroxisome. 3-hydroxyacyl-CoA dehydrogenase (n-9,C20:1), encoded by Hsd17b4 or Ehhadh.
- CoA + (11Z)-3-oxoicosa-11-enoyl-CoA => acetyl-coa + 9-octadecenoyl coenzyme a in the peroxisome. acetyl-CoA C-acyltransferase (n-9,C20:1), encoded by LOC100754813 or LOC100753943.
- h2o + 9-octadecenoyl coenzyme a => H+ + CoA + octadecenoate (n-c18:1); cis-9-octadecenoate in the peroxisome. peroxisomal acyl-CoA thioesterase (C18:1), encoded by Them5 or LOC100773433.
- CoA + atp c10h12n5o13p3 + octadecenoate (n-c18:1); cis-9-octadecenoate => diphosphate + amp c10h12n5o7p + 9-octadecenoyl coenzyme a in the peroxisome. fatty-acid--CoA ligase (n-C18:1), encoded by Acsl1 or Acsl3 or Acsl4 or Acsl5 or Acsl6 or Acsbg1 or Acsbg2 or LOC100773414.
- CoA + (11Z)-3-oxoicosa-11-enoyl-CoA => acetyl-coa + octadecenoyl-coa (n-c18:1coa) in the peroxisome. Acetyl Coenzyme A C-Acyltransferase, encoded by LOC100754813.
- o2 + octadecenoyl-coa (n-c18:1coa) => hydrogen peroxide + (2E,9Z)-octadecadienoyl-CoA(4-) in the peroxisome. Acyl Coenzyme A Oxidase, encoded by Acox3 or Acox1.
- h2o + (2E,9Z)-octadecadienoyl-CoA(4-) <=> (S)-3-hyroxy-(9Z)-octadecenoyl-CoA in the peroxisome. 3-hydroxyacyl-CoA dehydratase (n-9,C18:1), encoded by Hsd17b4 or Ehhadh.
- NAD+ + (S)-3-hyroxy-(9Z)-octadecenoyl-CoA => H+ + NADH + 3-oxo-(9Z)-octadecenoyl-CoA in the peroxisome. 3-hydroxyacyl-CoA dehydrogenase (n-9,C18:1), encoded by Hsd17b4 or Ehhadh.
- CoA + 3-oxo-(9Z)-octadecenoyl-CoA => acetyl-coa + 7z-hexadecenoyl coenzyme a in the peroxisome. acetyl-CoA C-acyltransferase (n-9,C18:1), encoded by LOC100754813.
- o2 + 7z-hexadecenoyl coenzyme a => hydrogen peroxide + trans,cis-hexadeca-2,7-dienoyl coenzyme a in the peroxisome. acyl-CoA oxidase (n-7,C16:1), encoded by Acox1.
- h2o + trans,cis-hexadeca-2,7-dienoyl coenzyme a <=> (s)-3-hydroxy-7-hexadecenoyl coenzyme a in the peroxisome. 3-hydroxyacyl-CoA dehydratase (n-7,C16:1), encoded by Hsd17b4 or Ehhadh.
- NAD+ + (s)-3-hydroxy-7-hexadecenoyl coenzyme a => H+ + NADH + (7Z)-3-oxohexadecenoyl-CoA(4-) in the peroxisome. 3-hydroxyacyl-CoA dehydrogenase (n-7,C16:1), encoded by Hsd17b4 or Ehhadh.
- CoA + (7Z)-3-oxohexadecenoyl-CoA(4-) => acetyl-coa + (5Z)-tetradecenoyl-CoA(4-) in the peroxisome. acetyl-CoA C-acyltransferase (n-7,C16:1), encoded by LOC100754813.
- o2 + (5Z)-tetradecenoyl-CoA(4-) => hydrogen peroxide + trans,cis-myristo-2,5-dienoyl coenzyme a in the peroxisome. acyl-CoA oxidase (n-5,C14:1), encoded by Acox1.
- h2o + trans,cis-myristo-2,5-dienoyl coenzyme a <=> (3S,5Z)-3-hydroxytetradec-5-enoyl-CoA(4-) in the peroxisome. 3-hydroxyacyl-CoA dehydratase (n-5,C14:1), encoded by Hsd17b4 or Ehhadh.
- NAD+ + (3S,5Z)-3-hydroxytetradec-5-enoyl-CoA(4-) => H+ + NADH + 3-oxomyrist-5-enoyl coenzyme a in the peroxisome. 3-hydroxyacyl-CoA dehydrogenase (n-5,C14:1), encoded by Hsd17b4 or Ehhadh.
- CoA + 3-oxomyrist-5-enoyl coenzyme a => acetyl-coa + 3Z-dodecenoyl-CoA in the peroxisome. acetyl-CoA C-acyltransferase (n-5,C14:1), encoded by LOC100754813.
- trans-dodec-2-enoyl-coa <=> 3Z-dodecenoyl-CoA in the peroxisome. Dodecenoyl-CoA isomerase (n-3,C12:1), encoded by Eci2 or Ehhadh.
- h2o + (2E,9Z)-octadecadienoyl-CoA(4-) => (s)-3-hydroxy-11-cis-octadecenoyl coenzyme a in the peroxisome. Enoyl Coenzyme A Hydratase, encoded by Ehhadh.
- NAD+ + (s)-3-hydroxy-11-cis-octadecenoyl coenzyme a => H+ + NADH + (11Z)-3-oxooctadecenoyl-CoA in the peroxisome. 3-Hydroxyacyl Coenzyme A Dehydrogenase, encoded by Hsd17b4 or Ehhadh.
- CoA + (11Z)-3-oxooctadecenoyl-CoA => acetyl-coa + hexadec-2-enoyl-CoA in the peroxisome. Acetyl Coenzyme A C-Acyltransferase, encoded by LOC100754813.
- h2o + hexadec-2-enoyl-CoA => H+ + CoA + hexadecenoate (n-c16:1) (n-7) in the peroxisome. peroxisomal acyl-CoA thioesterase (C16:1), encoded by Them5 or LOC100773433.
- CoA + atp c10h12n5o13p3 + hexadecenoate (n-c16:1) (n-7) => diphosphate + amp c10h12n5o7p + hexadec-2-enoyl-CoA in the peroxisome. fatty-acid--CoA ligase (n-C16:1), encoded by Acsl1 or Acsl3 or Acsbg1 or Acsl4 or Acsl6 or LOC100772169 or Acsbg2 or Acsl5 or LOC100773414 or Slc27a3.
- FAD + hexadec-2-enoyl-CoA <=> FADH2 + trans,cis-hexadeca-2,9-dienoyl coenzyme a in the peroxisome. RE2913X, encoded by Acox1 or Acox3.
- h2o + trans,cis-hexadeca-2,9-dienoyl coenzyme a <=> (S)-3-hydroxy-(9Z)-hexadecenoyl-CoA in the peroxisome. Enoyl Coenzyme A Hydratase, encoded by Ehhadh.
- NAD+ + (S)-3-hydroxy-(9Z)-hexadecenoyl-CoA <=> H+ + NADH + 3-ketopalmitoleoyl-CoA in the peroxisome. 3-Hydroxyacyl Coenzyme A Dehydrogenase, encoded by Hsd17b4 or Ehhadh.
- CoA + 3-oxo-13cis-docosenoyl-coa => acetyl-coa + 11z-eicosenoyl coenzyme a in the peroxisome. Acetyl Coenzyme A C-Acyltransferase, encoded by LOC100754813.
- o2 + 11z-eicosenoyl coenzyme a => hydrogen peroxide + trans,cis-2,11-eicosadienoyl-coa in the peroxisome. Acyl Coenzyme A Oxidase, encoded by Acox3 or Acox1.
- NAD+ => H+ + NADH in the peroxisome. 3-hydroxyacyl-CoA dehydrogenase (n-C26:0), encoded by Hsd17b4 or Ehhadh.
- atp c10h12n5o13p3 + 2 H+ + acetate => diphosphate + 5-acetylphosphoadenosine in the cytosol. Acetate--CoA ligase, encoded by Aacs or Acss2.
- CoA + 5-acetylphosphoadenosine => amp c10h12n5o7p + 2 H+ + acetyl-coa in the cytosol. acetyl CoA synthase, encoded by Aacs or Acss2.
- atp c10h12n5o13p3 + acetyl-coa + bicarbonate => H+ + phosphate + adp c10h12n5o10p2 + malonyl coa c24h33n7o19p3s in the cytosol. acetyl-CoA carboxylase (EC 6.4.1.2), encoded by Acaca and Acacb.
- 3 H+ + 2 NADPH + c20:4-coa + malonyl coa c24h33n7o19p3s => h2o + co2 + 2 NADP+ + CoA + adrenyl coenzyme a in the cytosol. fatty-acyl-CoA elongation (n-C20:4CoA), encoded by (Elovl1 or Elovl2 or Elovl4 or Elovl5) and (Hacd1 or Hacd2 or Hacd3 or Hacd4) and Hsd17b12 and Tecr.
- adrenyl coenzyme a + l-carnitine <=> CoA + Docosa-4,7,10,13,16-pentaenoyl carnitine in the cytosol. carnitine O-palmitoyltransferase, encoded by Cpt1c or Cpt1b or Cpt1a.
- Docosa-4,7,10,13,16-pentaenoyl carnitine [cytosol] => Docosa-4,7,10,13,16-pentaenoyl carnitine [mitochondrion]. transport into the mitochondria (carnitine), encoded by Slc25a20.
- CoA + Docosa-4,7,10,13,16-pentaenoyl carnitine => l-carnitine + adrenyl coenzyme a in the mitochondrion. carnitine transferase, encoded by Cpt2.
- FAD + adrenyl coenzyme a => FADH2 + 2e,7z,10z,13z,16z-docosapentaenoyl-coa in the mitochondrion. acyl-CoA dehydrogenase (n-6,C22:4), encoded by Acadvl.
- h2o + 2e,7z,10z,13z,16z-docosapentaenoyl-coa <=> 3(s)-hydroxy-cis-15-tetracosaenoyl-coa in the mitochondrion. 3-hydroxyacyl-CoA dehydratase (n-6,C22:4), encoded by Hadha.
- NAD+ + 3(s)-hydroxy-cis-15-tetracosaenoyl-coa => H+ + NADH + 3-oxo-cis-15-tetracosaenoyl-coa in the mitochondrion. 3-hydroxyacyl-CoA dehydrogenase (n-6,C22:4), encoded by Hadha.
- CoA + 3-oxo-cis-15-tetracosaenoyl-coa => acetyl-coa + c20:4-coa in the mitochondrion. acetyl-CoA C-acyltransferase (n-6,C22:4), encoded by Acaa2 or Hadhb.
- FAD + c20:4-coa => FADH2 + 2-trans-cis,cis,cis,cis-4,8,11,14-eicosapentaenoyl-coa in the mitochondrion. acyl-CoA dehydrogenase (n-6,C20:4), encoded by Acadvl.
- h2o + 2-trans-cis,cis,cis,cis-4,8,11,14-eicosapentaenoyl-coa <=> (S)-3-hyroxy-(5Z,8Z,11Z,14Z)-eicosatetraenoyl-CoA in the mitochondrion. 3-hydroxyacyl-CoA dehydratase (n-6,C20:4), encoded by Hadha.
- NAD+ + (S)-3-hyroxy-(5Z,8Z,11Z,14Z)-eicosatetraenoyl-CoA => H+ + NADH + 3-oxo-(5Z,8Z,11Z,14Z)-eicosatetraenoyl-CoA in the mitochondrion. 3-hydroxyacyl-CoA dehydrogenase (n-6,C20:4), encoded by Hadha.
- CoA + 3-oxo-(5Z,8Z,11Z,14Z)-eicosatetraenoyl-CoA => acetyl-coa + (3Z,6Z,9Z,12Z)-octadecatetraenoyl-CoA in the mitochondrion. acetyl-CoA C-acyltransferase (n-6,C20:4), encoded by Acaa2 or Hadhb.
- (3Z,6Z,9Z,12Z)-octadecatetraenoyl-CoA <=> (2Z,6Z,9Z,12Z)-octadecatetraenoyl-CoA in the mitochondrion. Dodecenoyl-CoA isomerase (n-3,C18:4), encoded by Eci2 or Eci1.
- h2o + (2Z,6Z,9Z,12Z)-octadecatetraenoyl-CoA <=> (S)-3-hydroxy-(6Z,9Z,12Z,15Z)-ocatadecatetraenoyl-CoA in the mitochondrion. 3-hydroxyacyl-CoA dehydratase (n-6,C18:3), encoded by Hadha.
- h2o + (2Z,6Z,9Z,12Z,15Z)-octadecapentenoyl-CoA <=> (S)-3-hydroxy-(6Z,9Z,12Z,15Z)-ocatadecatetraenoyl-CoA in the mitochondrion. 3-hydroxyacyl-CoA dehydratase (n-3,C18:4), encoded by Hadha.
- NAD+ + (S)-3-hydroxy-(6Z,9Z,12Z,15Z)-ocatadecatetraenoyl-CoA => H+ + NADH + 3-oxo-(6Z,9Z,12Z,15Z)-ocatadecatetraenoyl-CoA in the mitochondrion. 3-hydroxyacyl-CoA dehydrogenase (n-6,C18:3), encoded by Hadha.
- h2o + CoA + NAD+ + (2Z,6Z,9Z,12Z)-octadecatetraenoyl-CoA => acetyl-coa + H+ + NADH + 4,7,10-hexadecatrienoyl coenzyme a in the mitochondrion. Fatty Acid Beta Oxidation (C18:4->C16:3), Mitochondrial, encoded by Hadha and Hadhb.
- FAD + 4,7,10-hexadecatrienoyl coenzyme a => FADH2 + (2Z,4Z,7Z,10Z)-hexadecatetraenoyl-CoA in the mitochondrion. Fatty Acid Beta Oxidation (C16:3->C16:4), Mitochondrial, encoded by Acadvl or Acadl.
- h2o + CoA + NAD+ + (3Z,6Z,9Z,12Z)-octadecatetraenoyl-CoA => acetyl-coa + H+ + NADH + 4z,7z,10z-hexadecatrienoyl coenzyme a in the mitochondrion. Beta oxidation of long chain fatty acid, encoded by (Acadl or Acadvl) and Hadha and Hadhb.
- 9 h2o + 9 CoA + 9 NAD+ + 5 FAD + c20:4-coa => 10 acetyl-coa + 9 H+ + 9 NADH + 5 FADH2 in the mitochondrion. Beta Oxidation of Long Chain Fatty Acid, encoded by Acads or Acads or Acadm or Acadm.
- h2o + CoA + NAD+ + FAD + c20:4-coa => acetyl-coa + H+ + NADH + FADH2 + (3Z,6Z,9Z,12Z)-octadecatetraenoyl-CoA in the mitochondrion. Beta oxidation of long chain fatty acid, encoded by (Acadvl or Acadl) and Hadha and Hadhb.
- o2 + c20:4-coa => hydrogen peroxide + 2-trans-cis,cis,cis,cis-4,8,11,14-eicosapentaenoyl coenzyme a in the mitochondrion. Acyl Coenzyme A Oxidase, encoded by Acox1.
- H+ + NADPH + 2-trans-cis,cis,cis,cis-4,8,11,14-eicosapentaenoyl coenzyme a => NADP+ + trans-3-cis-8,11,14-eicosatetraenoyl coenzyme a in the mitochondrion. 2, 4-Dienoyl Coenzyme A Reductase (NADPH), encoded by Decr1 or Decr2.
- trans-3-cis-8,11,14-eicosatetraenoyl coenzyme a => (2E,8Z,11Z,14Z)-icosatetraenoyl-CoA(4-) in the mitochondrion. Dodecenoyl Coenzyme A Isomerase, encoded by Ech1 or Eci1 or Eci2.
- h2o + (2E,8Z,11Z,14Z)-icosatetraenoyl-CoA(4-) <=> 3(s)-hydroxy-dihomo-gama-linolenoyl coenzyme a in the mitochondrion. 3-hydroxyacyl-CoA dehydratase (n-6,C20:3), encoded by Hadha.
- NAD+ + 3(s)-hydroxy-dihomo-gama-linolenoyl coenzyme a => H+ + NADH + 3-oxo-dihomo-gama-linolenoyl-coa in the mitochondrion. 3-hydroxyacyl-CoA dehydrogenase (n-6,C20:3), encoded by Hadha.
- CoA + 3-oxo-dihomo-gama-linolenoyl-coa => acetyl-coa + gamma-linolenoyl-coa in the mitochondrion. acetyl-CoA C-acyltransferase (n-6,C20:3), encoded by Acaa2 or Hadhb.
- FAD + gamma-linolenoyl-coa => FADH2 + (2Z,6Z,9Z,12Z)-octadecatetraenoyl-CoA in the mitochondrion. acyl-CoA dehydrogenase (n-6,C18:3), encoded by Acadl or Acadvl or Acad9.
- h2o + CoA + NAD+ + FAD + gamma-linolenoyl-coa => acetyl-coa + H+ + NADH + FADH2 + 4z,7z,10z-hexadecatrienoyl coenzyme a in the mitochondrion. Beta oxidation of long chain fatty acid, encoded by (Acadl or Acadvl) and Hadha and Hadhb.
- 5 h2o + 5 CoA + 5 NAD+ + 2 o2 + gamma-linolenoyl-coa => 5 acetyl-coa + 5 H+ + 5 NADH + 2 hydrogen peroxide + octanoyl-coa (n-c8:0coa) in the mitochondrion. Beta Oxidation of Fatty Acid, encoded by Acadm or Acads.
- h2o + CoA + NAD+ + FAD + gamma-linolenoyl-coa => acetyl-coa + H+ + NADH + FADH2 + 4,7,10-hexadecatrienoyl coenzyme a in the mitochondrion. Fatty Acid Beta Oxidation (C18:3->C16:3), Mitochondrial, encoded by (Acadl or Acadvl) and Hadha and Hadhb.
- FAD + gamma-linolenoyl-coa => FADH2 + 2e,6z,9z,12z-octadecatetraenoyl coenzyme a in the mitochondrion. Medium-Chain Acyl Coenzyme A Dehydrogenase, encoded by Acadvl or Acadl or Acadm or Acad9.
- h2o + 2e,6z,9z,12z-octadecatetraenoyl coenzyme a => (S)-3-hydroxy-(6Z,9Z,12Z,15Z)-ocatadecatetraenoyl-CoA in the mitochondrion. Enoyl Coenzyme A Hydratase, encoded by Hadha or Echs1.
- 2e,7z,10z,13z,16z-docosapentaenoyl-coa <=> (3Z,7Z,10Z,13Z,16Z)-docosapentaenoyl-CoA in the mitochondrion. Dodecenoyl-CoA isomerase (n-3,C22:5), encoded by Eci2 or Eci1.
- H+ + NADPH + (2Z,4Z,7Z,10Z,13Z,16Z)-docosahexaenoyl-CoA <=> NADP+ + (3Z,7Z,10Z,13Z,16Z)-docosapentaenoyl-CoA in the mitochondrion. 2,4 Dienoyl-CoA reductase (n-3,C22:5), encoded by Decr1.
- h2o + CoA + NAD+ + FAD + adrenyl coenzyme a => acetyl-coa + H+ + NADH + FADH2 + c20:4-coa in the mitochondrion. Beta oxidation of long chain fatty acid, encoded by Acadvl and Hadha and Hadhb.
- 10 h2o + 10 CoA + 10 NAD+ + 6 FAD + adrenyl coenzyme a => 11 acetyl-coa + 10 H+ + 10 NADH + 6 FADH2 in the mitochondrion. Enoyl Coenzyme A Hydratase, encoded by Hsd17b10 or Acadvl or Acadl or Acadm or Echs1 or Hadhb or Acaa2 or Acad9.
- CoA + Docosa-4,7,10,13,16-pentaenoyl carnitine => l-carnitine + docosa-4,7,10,13,16-pentaenoyl coenzyme a in the mitochondrion. carnitine transferase, encoded by Cpt2.
- FAD + docosa-4,7,10,13,16-pentaenoyl coenzyme a => FADH2 + (2Z,4Z,7Z,10Z,13Z,16Z)-docosahexaenoyl-CoA in the mitochondrion. acyl-CoA dehydrogenase (n-3,C22:5), encoded by Acadvl.
- h2o + CoA + NAD+ + NADPH + FAD + docosa-4,7,10,13,16-pentaenoyl coenzyme a => acetyl-coa + NADH + NADP+ + FADH2 + c20:4-coa in the mitochondrion. Beta oxidation of long chain fatty acid, encoded by Acadvl and Hadha and Hadhb and Decr1 and (Eci1 or LOC100773350 or Eci2).
- 2 h2o + 2 CoA + 2 NAD+ + docosa-4,7,10,13,16-pentaenoyl coenzyme a => 2 acetyl-coa + 2 H+ + 2 NADH + gamma-linolenoyl-coa in the mitochondrion. Beta Oxidation of Fatty Acid, encoded by Acadm or Acads.
- h2o + CoA + NAD+ + o2 + docosa-4,7,10,13,16-pentaenoyl coenzyme a => acetyl-coa + H+ + NADH + hydrogen peroxide + timnodonyl coenzyme a in the mitochondrion. Beta Oxidation of Long Chain Fatty Acid, encoded by Acads or Acadm.
- FAD + timnodonyl coenzyme a => FADH2 + (2Z,5Z,8Z,11Z,14Z,17Z)-eicosahexaenoyl-CoA in the mitochondrion. acyl-CoA dehydrogenase (n-3,C20:5), encoded by Acadvl.
- h2o + (2Z,5Z,8Z,11Z,14Z,17Z)-eicosahexaenoyl-CoA <=> (S)-3-hyroxy-(5Z,8Z,11Z,14Z,17Z)-eicosapentaenoyl-CoA in the mitochondrion. 3-hydroxyacyl-CoA dehydratase (n-3,C20:5), encoded by Hadha.
- NAD+ + (S)-3-hyroxy-(5Z,8Z,11Z,14Z,17Z)-eicosapentaenoyl-CoA => H+ + NADH + 3-oxo-(5Z,8Z,11Z,14Z,17Z)-eicosapentaenoyl-CoA in the mitochondrion. 3-hydroxyacyl-CoA dehydrogenase (n-3,C20:5), encoded by Hadha.
- CoA + 3-oxo-(5Z,8Z,11Z,14Z,17Z)-eicosapentaenoyl-CoA => acetyl-coa + (3z,6z,9z,12z,15z)-octadecapentaenoyl-coa (c18:5 fatty acyl-coa, derived from c20:5) in the mitochondrion. acetyl-CoA C-acyltransferase (n-3,C20:5), encoded by Acaa2 or Hadhb.
- (2Z,6Z,9Z,12Z,15Z)-octadecapentenoyl-CoA <=> (3z,6z,9z,12z,15z)-octadecapentaenoyl-coa (c18:5 fatty acyl-coa, derived from c20:5) in the mitochondrion. Dodecenoyl-CoA isomerase (n-3,C18:5), encoded by Eci2 or Eci1.
- h2o + CoA + NAD+ + timnodonyl coenzyme a => acetyl-coa + H+ + NADH + stearidonyl coenzyme a in the mitochondrion. Beta Oxidation of Fatty Acid, encoded by Acadm or Acads.
- FAD + stearidonyl coenzyme a => FADH2 + (2Z,6Z,9Z,12Z,15Z)-octadecapentenoyl-CoA in the mitochondrion. acyl-CoA dehydrogenase (n-3,C18:4), encoded by Acadl or Acadvl or Acad9.
- h2o + CoA + NAD+ + FAD + stearidonyl coenzyme a => acetyl-coa + H+ + NADH + FADH2 + (4Z,7Z,10Z,13Z)-hexadecatetraenoyl-CoA in the mitochondrion. Fatty Acid Beta Oxidation (C18:4->C16:4), Mitochondrial, encoded by (Acadl or Acadvl) and Hadha and Hadhb.
- 5 h2o + 5 CoA + 5 NAD+ + FAD + stearidonyl coenzyme a => 5 acetyl-coa + 5 H+ + 5 NADH + FADH2 + octanoyl-coa (n-c8:0coa) in the mitochondrion. Beta Oxidation of Fatty Acid, encoded by Acadm or Acads.
- 8 h2o + 8 CoA + 8 NAD+ + 4 FAD + stearidonyl coenzyme a => 9 acetyl-coa + 8 H+ + 8 NADH + 4 FADH2 in the mitochondrion. Enoyl Coenzyme A Hydratase, encoded by Hsd17b10 or Acadvl or Acadl or Acadm or Echs1 or Hadhb or Acaa2 or Acad9.
- 9 h2o + 9 CoA + 9 NAD+ + 4 FAD + timnodonyl coenzyme a => 10 acetyl-coa + 9 H+ + 9 NADH + 4 FADH2 in the mitochondrion. Enoyl Coenzyme A Hydratase, encoded by Hsd17b10 or Acadvl or Acadl or Acadm or Echs1 or Hadhb or Acaa2 or Acad9.
- FAD + docosa-4,7,10,13,16-pentaenoyl coenzyme a => FADH2 + 2,4,7,10,13,16-docosahexenoyl coenzyme a in the mitochondrion. Fatty Acid Beta Oxidation (C22:5->C22:6), Mitochondrial, encoded by Acadvl.
- H+ + NADPH + 2,4,7,10,13,16-docosahexenoyl coenzyme a => NADP+ + 3,7,10,13,16-docosapentenoyl coenzyme a in the mitochondrion. Fatty Acid Beta Oxidation (C22:6->C22:5), Mitochondrial, encoded by Decr1.
- 3,7,10,13,16-docosapentenoyl coenzyme a => 2,7,10,13,16-docosapentenoyl coenzyme a in the mitochondrion. Isomerization (C22:5), Mitochondrial, encoded by Eci1.
- h2o + CoA + NAD+ + 2,7,10,13,16-docosapentenoyl coenzyme a => acetyl-coa + H+ + NADH + 5,8,11,14-eicosatetraenoyl coenzyme a in the mitochondrion. Fatty Acid Beta Oxidation (C22:5->C20:4), Mitochondrial, encoded by Hadha and Hadhb.
- h2o + CoA + NAD+ + FAD + 5,8,11,14-eicosatetraenoyl coenzyme a => acetyl-coa + H+ + NADH + FADH2 + (3Z,6Z,9Z,12Z)-octadecatetraenoyl-CoA in the mitochondrion. Fatty Acid Beta Oxidation (C20:4->C18:4), Mitochondrial, encoded by (Acadvl or Acadl) and Hadha and Hadhb.
- 10 h2o + 10 CoA + 10 NAD+ + 5 FAD + docosa-4,7,10,13,16-pentaenoyl coenzyme a => 11 acetyl-coa + 10 H+ + 10 NADH + 5 FADH2 in the mitochondrion. Enoyl Coenzyme A Hydratase, encoded by Hsd17b10 or Acadvl or Acadl or Acadm or Echs1 or Hadhb or Acaa2 or Acad9.
- docosa-4,7,10,13,16-pentaenoyl coenzyme a + l-carnitine <=> CoA + Docosa-4,7,10,13,16-pentaenoyl carnitine in the cytosol. carnitine O-palmitoyltransferase, encoded by Cpt1c or Cpt1b or Cpt1a.
- h2o + adrenyl coenzyme a => H+ + CoA + adrenic acid in the cytosol. acyl-CoA thioesterase (C22:4), encoded by Acot7 or Acot11 or Acot13 or LOC100773433.
- atp c10h12n5o13p3 + CoA + adrenic acid => amp c10h12n5o7p + diphosphate + adrenyl coenzyme a in the cytosol. fatty-acid--CoA ligase, encoded by Acsl1 or Acsl3 or Slc27a2 or Slc27a2 or Acsl4 or Acsl6 or LOC100772169 or Acsbg2 or Acsl5 or LOC100773414.
- H+ + adrenyl coenzyme a + malonyl coa c24h33n7o19p3s => co2 + CoA + 3-oxo-tetracosa-9,12,15,18-all-cis-tetraenoyl-coa in the cytosol. Very-Long-Chain 3-Oxoacyl Coenzyme A Synthase, encoded by Elovl5 or Elovl1 or Elovl4 or Elovl3 or Elovl7 or LOC100763438 or Elovl2.
- H+ + NADPH + 3-oxo-tetracosa-9,12,15,18-all-cis-tetraenoyl-coa <=> NADP+ + 3(s)-hydroxy-tetracosa-12,15,18,21-all-cis-tetraenoyl-coa in the cytosol. RE3154, no gene assigned.
- H+ + NADPH + 3-oxo-tetracosa-12,15,18,21-all-cis-tetraenoyl-coa <=> NADP+ + 3(s)-hydroxy-tetracosa-12,15,18,21-all-cis-tetraenoyl-coa in the cytosol. RE3175, no gene assigned.
- 3(s)-hydroxy-tetracosa-12,15,18,21-all-cis-tetraenoyl-coa <=> h2o + trans,cis,cis,cis,cis-2,12,15,18,21-tetracosapentaenoyl-coa in the cytosol. RE3176, no gene assigned.
- H+ + NADPH + trans,cis,cis,cis,cis-2,12,15,18,21-tetracosapentaenoyl-coa <=> NADP+ + all-cis-12,15,18,21-tetracosatetraenoyl-coa in the cytosol. RE3173, no gene assigned.
- atp c10h12n5o13p3 + CoA + 12z,15z,18z,21z-tetracosatetraenoic acid <=> amp c10h12n5o7p + diphosphate + all-cis-12,15,18,21-tetracosatetraenoyl-coa in the cytosol. Long-Chain-Fatty-Acid Coenzyme A Ligase, encoded by Acsl4 or Acsbg1 or Acsl3 or Acsbg2 or Slc27a2 or Acsl1 or Acsl6 or Acsl5.
- h2o + all-cis-12,15,18,21-tetracosatetraenoyl-coa => H+ + CoA + 12z,15z,18z,21z-tetracosatetraenoic acid in the cytosol. Palmitoyl Coenzyme A Hydrolase, encoded by LOC100753222 or LOC100753824 or Acot7 or Baat or LOC100756541 or Them5 or Them4 or LOC100772859 or LOC100773433 or LOC118238884.
- l-carnitine + all-cis-12,15,18,21-tetracosatetraenoyl-coa <=> CoA + 12z,15z,18z,21z-tetracosatetraenoylcarnitine in the cytosol. Carnitine O-Palmitoyltransferase, encoded by Cpt1a or Cpt1c or Cpt1b.
- 3 H+ + 2 NADPH + octanoyl-acp + malonyl coa c24h33n7o19p3s => h2o + co2 + 2 NADP+ + CoA + decanoyl-acp in the cytosol. fatty acid biosynthesis (n-C10:0ACP), encoded by Fasn.
- H+ + malonyl-[acyl-carrier protein] + decanoyl-acp => co2 + acyl carrier protein + 3-oxododecanoyl-[acyl-carrier protein] in the cytosol. 3-oxoacyl-[acyl-carrier-protein] synthase (n-C12:0) (EC 2.3.1.86), encoded by Fasn.
- H+ + NADPH + 3-oxododecanoyl-[acyl-carrier protein] => NADP+ + (r)-3-hydroxydodecanoyl-[acyl-carrier protein] in the cytosol. 3-oxoacyl-[acyl-carrier-protein] reductase (n-C12:0) (EC 1.1.1.100, 2.3.1.-, 2.3.1.85), encoded by Fasn.
- (r)-3-hydroxydodecanoyl-[acyl-carrier protein] => h2o + trans-dodec-2-enoyl-[acyl-carrier protein] in the cytosol. (3R)-3-Hydroxybutanoyl-[Acyl-Carrier-Protein] Hydro-Lyase Fatty Acid Biosynthesis (EC 2.3.1.-, 2.3.1.85, 2.3.1.86), encoded by Fasn.
- H+ + NADPH + trans-dodec-2-enoyl-[acyl-carrier protein] => NADP+ + dodecanoyl-acp (n-c12:0acp) in the cytosol. enoyl-[acyl-carrier-protein] reductase (NADPH) (n-C12:0) (EC 2.3.1.86), encoded by Fasn.
- H+ + malonyl-[acyl-carrier protein] + dodecanoyl-acp (n-c12:0acp) => co2 + acyl carrier protein + 3-oxotetradecanoyl-[acyl-carrier protein] in the cytosol. 3-oxoacyl-[acyl-carrier-protein] synthase (n-C14:0) (EC 2.3.1.86), encoded by Fasn.
- H+ + NADPH + 3-oxotetradecanoyl-[acyl-carrier protein] => NADP+ + (r)-3-hydroxytetradecanoyl-[acyl-carrier protein] in the cytosol. 3-oxoacyl-[acyl-carrier-protein] reductase (n-C14:0) (EC 1.1.1.100, 2.3.1.-, 2.3.1.85), encoded by Fasn.
- (r)-3-hydroxytetradecanoyl-[acyl-carrier protein] => h2o + trans-tetradec-2-enoyl-[acyl-carrier protein] in the cytosol. 3-hydroxyacyl-[acyl-carrier-protein] dehydratase (n-C14:0) (EC 2.3.1.-, 2.3.1.85, 2.3.1.86), encoded by Fasn.
- H+ + NADPH + trans-tetradec-2-enoyl-[acyl-carrier protein] => NADP+ + myristoyl-acp (n-c14:0acp) in the cytosol. enoyl-[acyl-carrier-protein] reductase (NADPH) (n-C14:0) (EC 2.3.1.86), encoded by Fasn.
- H+ + malonyl-[acyl-carrier protein] + myristoyl-acp (n-c14:0acp) => co2 + acyl carrier protein + 3-oxohexadecanoyl-[acyl-carrier protein] in the cytosol. 3-oxoacyl-[acyl-carrier-protein] synthase (n-C16:0) (EC 2.3.1.86), encoded by Fasn.
- H+ + NADPH + 3-oxohexadecanoyl-[acyl-carrier protein] => NADP+ + r-3-hydroxypalmitoyl-[acyl-carrier protein] in the cytosol. 3-oxoacyl-[acyl-carrier-protein] reductase (n-C16:0) (EC 1.1.1.100, 2.3.1.-, 2.3.1.85), encoded by Fasn.
- r-3-hydroxypalmitoyl-[acyl-carrier protein] => h2o + trans-hexadec-2-enoyl-[acyl-carrier protein] in the cytosol. 3-hydroxyacyl-[acyl-carrier-protein] dehydratase (n-C16:0) (EC 2.3.1.-, 2.3.1.85, 2.3.1.86), encoded by Fasn.
- H+ + NADPH + trans-hexadec-2-enoyl-[acyl-carrier protein] => NADP+ + palmitoyl-acp (n-c16:0acp) in the cytosol. enoyl-[acyl-carrier-protein] reductase (NADPH) (n-C16:0) (EC 1.3.1.10), encoded by Fasn.
- H+ + malonyl-[acyl-carrier protein] + palmitoyl-acp (n-c16:0acp) => co2 + acyl carrier protein + 3-oxooctadecanoyl-[acyl-carrier protein] in the cytosol. 3-oxoacyl-[acyl-carrier-protein] synthase (n-C18:0) (EC 2.3.1.41), encoded by Fasn.
- H+ + NADPH + 3-oxooctadecanoyl-[acyl-carrier protein] => NADP+ + (r)-3-hydroxyoctadecanoyl-[acyl-carrier protein] in the cytosol. 3-oxoacyl-[acyl-carrier-protein] reductase (n-C18:0) (EC 1.1.1.100), encoded by Fasn.
- (r)-3-hydroxyoctadecanoyl-[acyl-carrier protein] => h2o + trans-octadec-2-enoyl-[acyl-carrier protein] in the cytosol. 3-hydroxyacyl-[acyl-carrier-protein] dehydratase (n-C18:0) (EC 2.3.1.-, 4.2.1.-, 4.2.1.61), encoded by Fasn.
- H+ + NADPH + trans-octadec-2-enoyl-[acyl-carrier protein] => NADP+ + octadecanoyl-acp (n-c18:0acp) in the cytosol. enoyl-[acyl-carrier-protein] reductase (NADPH) (n-C18:0) (EC 1.3.1.10), encoded by Fasn.
- h2o + octadecanoyl-acp (n-c18:0acp) => H+ + octadecanoate (n-c18:0) + acyl carrier protein in the cytosol. fatty-acyl-ACP hydrolase (EC 3.1.2.14), encoded by Fasn.
- acetyl-coa + acyl carrier protein <=> CoA + acetyl-acp in the cytosol. Acetyl-CoA ACP transacylase (EC 2.3.1.-, 2.3.1.179, 2.3.1.180), encoded by Fasn.
- H+ + malonyl-[acyl-carrier protein] + acetyl-acp => co2 + acyl carrier protein + acetoacetyl-acp in the cytosol. Acyl-[acyl-carrier-protein]:malonyl-[acyl-carrier-protein] C-acyltransferase (decarboxylating), encoded by Fasn.
- propanoyl-coa + acyl carrier protein => CoA + propanoyl-acp in the cytosol. Fatty-Acid Synthase, encoded by Fasn.
- H+ + malonyl-[acyl-carrier protein] + propanoyl-acp => co2 + acyl carrier protein + 3-oxopentanoyl-acp in the cytosol. Fatty-Acid Synthase, encoded by Fasn.
- acyl carrier protein + malonyl coa c24h33n7o19p3s <=> CoA + malonyl-[acyl-carrier protein] in the cytosol. Malonyl-CoA-ACP transacylase (EC 2.3.1.-, 2.3.1.0, 2.3.1.39), encoded by Fasn.
- H+ + malonyl-[acyl-carrier protein] + octanoyl-acp => co2 + acyl carrier protein + 3-oxodecanoyl-[acyl-carrier protein] in the cytosol. 3-oxoacyl-[acyl-carrier-protein] synthase (n-C10:0) (EC 2.3.1.86), encoded by Fasn.
- H+ + NADPH + 3-oxodecanoyl-[acyl-carrier protein] => NADP+ + (r)-3-hydroxydecanoyl-[acyl-carrier protein] in the cytosol. 3-oxoacyl-[acyl-carrier-protein] reductase (n-C10:0) (EC 1.1.1.100, 2.3.1.-, 2.3.1.85), encoded by Fasn.
- (r)-3-hydroxydecanoyl-[acyl-carrier protein] => h2o + trans-dec-2-enoyl-[acyl-carrier protein] in the cytosol. 3-hydroxyacyl-[acyl-carrier-protein] dehydratase (n-C10:0) (EC 2.3.1.-, 2.3.1.85, 2.3.1.86), encoded by Fasn.
- H+ + NADPH + trans-dec-2-enoyl-[acyl-carrier protein] => NADP+ + decanoyl-acp in the cytosol. enoyl-[acyl-carrier-protein] reductase (NADPH) (n-C10:0) (EC 2.3.1.86), encoded by Fasn.
- 3 H+ + 2 NADPH + decanoyl-acp + malonyl coa c24h33n7o19p3s => h2o + co2 + 2 NADP+ + CoA + dodecanoyl-acp (n-c12:0acp) in the cytosol. fatty-acid biosynthesis (n-C12:0ACP), encoded by Fasn.
- h2o + dodecanoyl-acp (n-c12:0acp) => H+ + dodecanoate (n-c12:0) + acyl carrier protein in the cytosol. fatty-acyl-ACP hydrolase, encoded by Fasn or Olah.
- atp c10h12n5o13p3 + CoA + dodecanoate (n-c12:0) => amp c10h12n5o7p + diphosphate + dodecanoyl-coa (n-c12:0coa) in the cytosol. fatty-acid--CoA ligase (n-C12:0), encoded by Acsl1 or Acsl3.
- l-carnitine + dodecanoyl-coa (n-c12:0coa) <=> CoA + Lauroylcarnitine in the cytosol. Production of Dodecanoylcarnitine, encoded by Cpt1a or Cpt1b or Cpt1c.
- 3 H+ + 2 NADPH + malonyl coa c24h33n7o19p3s + dodecanoyl-coa (n-c12:0coa) => h2o + co2 + 2 NADP+ + CoA + tetradecanoyl-coa (n-c14:0coa) in the cytosol. Fatty-Acyl Coenzyme A Synthase (N-C14:0CoA) (EC 2.3.1.86), encoded by Fasn or ((Fasn and LOC100763438) and Elovl5 and Elovl2).
- 3 H+ + 2 NADPH + malonyl coa c24h33n7o19p3s + tetradecanoyl-coa (n-c14:0coa) => h2o + co2 + 2 NADP+ + CoA + palmitoyl-coa (n-c16:0coa) in the cytosol. Fatty-Acyl Coenzyme A Synthase (N-C16:0CoA) (EC 2.3.1.86), encoded by Fasn or ((Fasn and LOC100763438) and Elovl5 and Elovl2).
- h2o + palmitoyl-coa (n-c16:0coa) => H+ + CoA + hexadecanoate (n-c16:0) in the cytosol. acyl-CoA thioesterase (C16:0), encoded by Acot7 or Acot11 or Acot13 or Acot12 or Them4.
- atp c10h12n5o13p3 + CoA + hexadecanoate (n-c16:0) => amp c10h12n5o7p + diphosphate + palmitoyl-coa (n-c16:0coa) in the cytosol. C160 fatty acid activation, encoded by Acsl1 or Acsl3 or Acsbg1 or Acsl4 or Acsl6 or LOC100772169 or Acsbg2 or Acsl5 or LOC100773414 or Slc27a3.
- l-carnitine + palmitoyl-coa (n-c16:0coa) <=> CoA + L-Palmitoylcarnitine in the cytosol. production of Palmitoylcarnitine (EC 2.3.1.21), encoded by Cpt1c or Cpt1b or Cpt1a.
- L-Palmitoylcarnitine [cytosol] => L-Palmitoylcarnitine [mitochondrion]. C160 transport into the mitochondria, encoded by Slc25a20.
- 3 H+ + 2 NADPH + palmitoyl-coa (n-c16:0coa) + malonyl coa c24h33n7o19p3s => h2o + co2 + 2 NADP+ + CoA + stearoyl-coa (n-c18:0coa) in the cytosol. Fatty-Acyl Coenzyme A Synthase (N-C18:0CoA) (EC 2.3.1.86), encoded by Fasn or ((Fasn and LOC100763438) and Elovl5 and Elovl2).
- l-carnitine + stearoyl-coa (n-c18:0coa) <=> CoA + stearoylcarnitine in the cytosol. production of stearoylcarnitine, encoded by Cpt1c or Cpt1b or Cpt1a.
- stearoylcarnitine [cytosol] => stearoylcarnitine [mitochondrion]. C180 transport into the mitochondria, encoded by Slc25a20.
- CoA + stearoylcarnitine => l-carnitine + stearoyl-coa (n-c18:0coa) in the mitochondrion. carnitine O-stearoyl transferase, encoded by Cpt2.
- h2o + CoA + NAD+ + FAD + stearoyl-coa (n-c18:0coa) => acetyl-coa + H+ + NADH + FADH2 + palmitoyl-coa (n-c16:0coa) in the mitochondrion. Beta oxidation of long chain fatty acid, encoded by Acadl and (Echs1 or Hadh or Hadha) and (Acaa2 or Hadhb).
- h2o + FAD + stearoyl-coa (n-c18:0coa) => FADH2 + 3-hydroxyoctadecanoyl-coa(4-) in the mitochondrion. Fatty Acid Beta Oxidation (C18->C18Oh), Mitochondrial, encoded by (Acadl or Acadvl) and Hadha.
- h2o + trans-octadec-2-enoyl-coa <=> 3-hydroxyoctadecanoyl-coa(4-) in the mitochondrion. 3-hydroxyacyl-CoA dehydratase (n-C18:0), encoded by Hadha.
- NAD+ + 3-hydroxyoctadecanoyl-coa(4-) => H+ + NADH + 3-oxooctadecanoyl-coa(4-) in the mitochondrion. 3-hydroxyacyl-CoA dehydrogenase (n-C18:0), encoded by Hadha or Hadh.
- CoA + 3-oxooctadecanoyl-coa(4-) => acetyl-coa + palmitoyl-coa (n-c16:0coa) in the mitochondrion. acetyl-CoA C-acyltransferase (n-C18:0), encoded by Acaa2 or Hadhb.
- FAD + stearoyl-coa (n-c18:0coa) => FADH2 + trans-octadec-2-enoyl-coa in the mitochondrion. acyl-CoA dehydrogenase (n-C18:0), encoded by Acadm or Acadl or Acadvl or Acad9.
- h2o + CoA + NAD+ + FAD + trans-octadec-2-enoyl-coa => acetyl-coa + H+ + NADH + FADH2 + 7e-hexadecenoyl coenzyme a in the mitochondrion. Beta oxidation fatty acid, encoded by (Acadl or Acadvl) and Hadha and Hadhb.
- h2o + CoA + NAD+ + FAD + 7e-hexadecenoyl coenzyme a => acetyl-coa + H+ + NADH + FADH2 + (5E)-tetradecenoyl-CoA in the mitochondrion. Beta oxidation fatty acid, encoded by (Acadvl or Acadl) and Hadha and Hadhb.
- h2o + CoA + NAD+ + FAD + (5E)-tetradecenoyl-CoA => acetyl-coa + H+ + NADH + FADH2 + (3e)c12:1 fatty acyl-coa, derived from c18:1 in the mitochondrion. Beta oxidation fatty acid, encoded by Acadl and Hadha and Hadhb.
- h2o + CoA + NAD+ + (3e)c12:1 fatty acyl-coa, derived from c18:1 => acetyl-coa + H+ + NADH + decanoyl-coa (n-c10:0coa) in the mitochondrion. Beta oxidation fatty acid, encoded by (Eci1 or LOC100773350 or Eci2) and Hadha and Hadhb.

Subsystem: FATTY ACID METABOLISM